Cardiolipin Biosynthesis CL(a-13:0/i-19:0/i-16:0/i-14:0) (SMP0047700, PW048606)

Organism: Homo sapiens
Category: Disease

Steps:
1. NADH + Dihydroxyacetone phosphate + Hydrogen Ion => NAD + Glycerol 3-phosphate; catalyst: Glycerol-3-phosphate dehydrogenase [NAD(+)], cytoplasmic (GPD1)
2. Anteisotridecanoyl-CoA + Glycerol 3-phosphate => Coenzyme A + LPA(a-13:0/0:0); catalyst: Glycerol-3-phosphate acyltransferase 1, mitochondrial (GPAM)
3. LPA(a-13:0/0:0) + Isononadecanoyl-CoA => Coenzyme A + PA(a-13:0/i-19:0); catalyst: 1-acyl-sn-glycerol-3-phosphate acyltransferase epsilon (AGPAT5)
4. Cytidine triphosphate + PA(a-13:0/i-19:0) => CDP-DG(a-13:0/i-19:0) + Pyrophosphate; catalyst: Phosphatidate cytidylyltransferase 2 (CDS2); EC 2.7.7.41
5. CDP-DG(a-13:0/i-19:0) + Glycerol 3-phosphate => Cytidine monophosphate + PGP(a-13:0/i-19:0); catalyst: CDP-diacylglycerol--glycerol-3-phosphate 3-phosphatidyltransferase, mitochondrial (PGS1); EC 2.7.8.5
6. Water + PGP(a-13:0/i-19:0) => PG(a-13:0/i-19:0) + Phosphate; catalyst: Phosphatidylglycerophosphatase and protein-tyrosine phosphatase 1 (PTPMT1)
7. PG(a-13:0/i-19:0) + CDP-DG(i-16:0/i-14:0) => Cytidine monophosphate + CL(a-13:0/i-19:0/i-16:0/i-14:0); catalyst: Cardiolipin synthase (CRLS1)

Linked pathways:
Glycolysis via Dihydroxyacetone phosphate

Proteins:
Phosphatidate cytidylyltransferase 2 (CDS2, O95674); Cardiolipin synthase (CRLS1, Q9UJA2); CDP-diacylglycerol--glycerol-3-phosphate 3-phosphatidyltransferase, mitochondrial (PGS1, Q32NB8); Glycerol-3-phosphate acyltransferase 1, mitochondrial (GPAM, Q9HCL2); Glycerol-3-phosphate dehydrogenase [NAD(+)], cytoplasmic (GPD1, P21695); Phosphatidylglycerophosphatase and protein-tyrosine phosphatase 1 (PTPMT1, Q8WUK0); 1-acyl-sn-glycerol-3-phosphate acyltransferase epsilon (AGPAT5, Q9NUQ2)

Metabolites:
Anteisotridecanoyl-CoA; CDP-DG(a-13:0/i-19:0); CDP-DG(i-16:0/i-14:0); CL(a-13:0/i-19:0/i-16:0/i-14:0); Coenzyme A; Cytidine monophosphate; Cytidine triphosphate; Dihydroxyacetone phosphate; Glycerol 3-phosphate; Hydrogen Ion; Isononadecanoyl-CoA; LPA(a-13:0/0:0); NAD; NADH; PA(a-13:0/i-19:0); PG(a-13:0/i-19:0); PGP(a-13:0/i-19:0); Phosphate; Pyrophosphate; Water

Summary:
Cardiolipin (CL) is an important component of the inner mitochondrial membrane where it constitutes about 20% of the total lipid composition. It is essential for the optimal function of numerous enzymes that are involved in mitochondrial energy metabolism. (Wikipedia) Cardiolipin biosynthesis occurs mainly in the mitochondria, but there also exists an alternative synthesis route for CDP-diacylglycerol that takes place in the endoplasmic reticulum. This second route may supplement this pathway. All membrane-localized enzymes are coloured dark green in the image. First, dihydroxyacetone phosphate (or glycerone phosphate) from glycolysis is used by the cytosolic enzyme glycerol-3-phosphate dehydrogenase [NAD(+)] to synthesize sn-glycerol 3-phosphate. Second, the mitochondrial outer membrane enzyme glycerol-3-phosphate acyltransferase esterifies an acyl-group to the sn-1 position of sn-glycerol 3-phosphate to form 1-acyl-sn-glycerol 3-phosphate (lysophosphatidic acid or LPA). Third, the enzyme 1-acyl-sn-glycerol-3-phosphate acyltransferase converts LPA into phosphatidic acid (PA or 1,2-diacyl-sn-glycerol 3-phosphate) by esterifying an acyl-group to the sn-2 position of the glycerol backbone. PA is then transferred to the inner mitochondrial membrane to continue cardiolipin synthesis. Fourth, magnesium-dependent phosphatidate cytidylyltransferase catalyzes the conversion of PA into CDP-diacylglycerol. Fifth, CDP-diacylglycerol--glycerol-3-phosphate 3-phosphatidyltransferase synthesizes phosphatidylglycerophosphate (PGP). Sixth, phosphatidylglycerophosphatase and protein-tyrosine phosphatase dephosphorylates PGP to form phosphatidylglycerol (PG). Last, cardiolipin synthase catalyzes the synthesis of cardiolipin by transferring a phosphatidyl group from a second CDP-diacylglycerol to PG. It requires a divalent metal cation cofactor. Newly synthesized cardiolipins undergo remodeling, a process carried out by the enzyme tafazzin. A mutated tafazzin gene disrupts this post-synthetic remodeling and causes Barth syndrome (BTHS), an X-linked human disease (PMID: 16973164). BTHS patients seem to lack acyl specificity and consequently, many potential cardiolipin species can exist (PMID: 16226238).

References:
PMID 16678169, PMID 21173190, PMID 22409430, PMID 18238778, PMID 16460752, PMID 24549054, PMID 7772607, PMID 14702039, PMID 17974005